Tyrosine metabolism in Acinetobacter baumannii strain 470.2913
Subsystem of iCN718 strain model 470.2913, a genome-scale metabolic model of Acinetobacter baumannii strain 470.2913. It holds 17 reactions and 39 genes.

reaction | equation | compartment | EC | gene rule | PMID
CMHMI: 5 carboxymethyl 2 hydroxymuconate delta isomerase | 5-Carboxymethyl-2-hydroxymuconate -> 5-Carboxy-2-oxohept-3-enedioate | cytosol | 5.3.3.10 | ABAYE1465 | -
MACACI: Maleylacetoacetate isomerase | 4 Maleylacetoacetate C8H6O6 -> 4 Fumarylacetoacetate C8H6O6 | cytosol | 5.2.1.2 | ABAYE0067 | -
FUMAC: Fumarylacetoacetase | 4 Fumarylacetoacetate C8H6O6 + H2O <-> Acetoacetate + Fumarate + H+ | cytosol | 3.7.1.2 | ABAYE0068 | -
34DHOXPEGOX: 3,4-Dihydroxyphenylethyleneglycol NAD+ oxidoreductase | 3,4-Dihydroxymandelaldehyde + H+ + NADH <-> 3,4-Dihydroxyphenylethyleneglycol + NAD+ | cytosol | 1.1.1.1 | ABAYE0763 or ABAYE1463 or ABAYE1522 or ABAYE1861 or p2ABAYE0004 or p3ABAYE0020 or p3ABAYE0024 | -
TYRTA: Tyrosine transaminase | 2-Oxoglutarate + L-Tyrosine <-> 3-(4-Hydroxyphenyl)pyruvate + L-Glutamate | cytosol | 2.6.1.1, 2.6.1.5, 2.6.1.57 | ABAYE3130 or ABAYE3795 or ABAYE0951 | -
34HPPOR: 4 Hydroxyphenylpyruvateoxygen oxidoreductase | 3-(4-Hydroxyphenyl)pyruvate + O2 -> CO2 + Homogentisate | cytosol | 1.13.11.27 | ABAYE0064 | -
HGENT | Homogentisate + NADPH + O2 <-> CO2 + Genald + NADP+ | cytosol | - | - | -
FBFM2 | NADH + O2 + Tyramine <-> Dopamine + NAD+ | cytosol | - | ABAYE0129 or ABAYE0435 or ABAYE2606 or ABAYE2614 | -
CAOPT3 | Dopamine + O2 <-> 3,4-Dihydroxyphenylacetaldehyde + Hydrogen peroxide + Ammonium | cytosol | - | tynA | -
DPCHR | 2-L-Carboxy-2,3-dihydroindole-5,6-quinone + H+ <-> CO2 + Dopamine | cytosol | - | ABAYE1027 | -
DHI56 | CO2 + Dopamine <-> Dhi562 | cytosol | - | - | -
FBFM3 | 4-Hydroxyphenylacetaldehyde + NADPH + O2 <-> S)-4-Hydroxymandelonitrile + NADP+ | cytosol | - | ABAYE0129 or ABAYE0435 or ABAYE2606 or ABAYE2614 | -
FLAVO2 | H2O + H+ + 3-hydroxyphenylacetate + NADH + O2 <-> 3-4-Dihydroxyphenylacetate + NAD+ | cytosol | - | ABAYE3078 | -
HPA3MO: 4 hydroxyphenylacetate 3 monooxygenase nadh | 4-Hydroxyphenylacetate + H+ + NADH + O2 <-> 3-4-Dihydroxyphenylacetate + H2O + NAD+ | cytosol | 1.14.14.9 | ABAYE3078 | -
CAOPT2 | O2 + Tyramine <-> 4-Hydroxyphenylacetate + Hydrogen peroxide + Ammonium | cytosol | - | tynA | -
OMP | N-methyltyraminium + S-Adenosyl-L-methionine <-> Hordenine + S-Adenosyl-L-homocysteine | cytosol | - | ABAYE0624 or ABAYE2481 or ABAYE2566 or ABAYE2771 or ABAYE2871 | -
BKCT | Glycine + 4 Hydroxyphenylacetyl CoA C29H42N7O18P3S <-> CoA + 4-Hydroxyphenylacetylglycine | cytosol | - | ABAYE0497 or ABAYE0625 or ABAYE1513 or ABAYE1675 or ABAYE1715 or ABAYE2153 or ABAYE2367 or ABAYE2457 or ABAYE2483 or ABAYE3572 or ABAYE3588 or ABAYE3697 or ABAYE3807 | -